Exchange/demand reaction in Shigella flexneri 2a str 301
Subsystem of AGORA2 Shigella flexneri 2a str 301, a genome-scale metabolic model of Shigella flexneri 2a str 301, version 2.01. It holds 530 reactions and 98 genes.

1. Demand for ATP, Cytosolic
   ATP + H2O => ADP + H+ + phosphate  (cytosol)

2. DNA replication
   => DNA replication  (cytosol)
   Genes: ssb [SF4145] and unknown gene and dnaG [SF3107] and unknown gene and dnaN [SF3763] and holA [SF0641] and priA [SF4013] and dnaE [SF0174] and unknown genes and parC [SF3063] and gyrB [SF3765] and topA [SF1276] and gyrA [SF2311] and parE [SF3070] and unknown gene and dnaX [SF0415] and ligA [SF2466] and unknown gene and holB [SF1103] and unknown gene and uvrD [SF3891]

3. Protein biosynthesis
   => Protein biosynthesis  (cytosol)
   Genes: rplC [SF3352] and rpsT [SF0020] and pheT [SF1518] and unknown gene and rpmF [SF1093] and rpsS [SF3348] and rpsC [SF3346] and pheS [SF1517] and glyS [SF3602] and rplB [SF3349] and leuS [SF0639] and rplJ [SF4058] and rplD [SF3351] and rplU [SF3226] and lysS [SF2876] and gltX [SF2462] and unknown gene and glyQ [SF3603] and alaS [SF2720] and rplO [SF3333] and thrS [SF1512] and rpmH [SF3761] and ileS [SF0022] and rplA [SF4057] and rpmA [SF3225] and fmt [SF3319] and rplW [SF3350] and rplL [SF4059] and rplS [SF2666] and unknown gene and rplI [SF4356] and rpsE [SF3335] and rplV [SF3347] and rpsM [SF3330] and rpmE [SF4014] and rpmC [SF3344] and rpsR [SF4355] and rpsN [SF3339] and rplM [SF3271] and valS [SF4231] and rpmI [SF1514] and rplF [SF3337] and serS [SF0852] and rpsB [SF0159] and metG [SF2179] and rpmG [SF3675] and rplE [SF3340] and rplQ [SF3326] and rplN [SF3342] and unknown gene and rpsP [SF2669] and rpsU [SF3106] and rpsJ [SF3353] and hisS [SF2560] and rpsO [SF3206] and argS [SF1917] and tyrS [SF1662] and rpsH [SF3338] and rpsQ [SF3343] and rplP [SF3345] and cysS [SF0457] and rpsL [SF3360] and rpmB [SF3676] and rpsI [SF3270] and rpsF [SF4354] and aspS [SF1876] and tilS [SF0178] and asnC [SF0927] and rpsK [SF3329] and rplX [SF3341] and rpmD [SF3334] and rpmJ [SF3331] and rplT [SF1515] and rpsD [SF3328] and trpS [SF3402] and rpsG [SF3359] and rplR [SF3336]

4. RNA transcription
   => RNA transcription  (cytosol)
   Genes: nusA [SF3210] and unknown gene and rnc [SF2629] and SF2400 and rnpA [SF3760] and rpoB [SF4060] and rpoC [SF4061] and trmD [SF2667] and cca [SF3097] and rpoD [SF3108] and unknown genes and rpoA [SF3327]

Boundary reactions, cytosol, leaves the system: 4-Hydroxy-benzyl alcohol; 5-deoxyribose; 5-Methylthio-D-ribose; S-Adenosyl-4-methylthio-2-oxobutanoate; Hydroquinone; Sodium; Biotin; 5-Deoxyadenosine; [ThiS protein].

Boundary reactions, cytosol, both ways: 4,5-dihydroxy-2,3-pentanedione; Produced biomass; Sulfur; Thiocarboxy-[ThiS protein].

Boundary reactions, extracellular space, both ways: 1,5-Diaminopentane; 1-hydroxy S-ibuprofen; 1-hydroxy S-ibuprofen-glucuronide; 1-OH-midazolam-glucuronide; 1-OH-midazolam; 2-Dehydro-3-deoxy-D-gluconate; 2-Demethylmenaquinone 8; 2-hydroxy-atorvastatin-acid / ortho-hydroxy-atorvastatin acid; 2-hydroxy-atorvastatin-acyl-glucuronide; 2-hydroxy-atorvastatin-lactone / ortho-hydroxy-atorvastatin lactone; 2-hydroxy-atorvastatin-lactone-glucuronide; 2-hydroxy-S-ibuprofen; 2-hydroxy S-ibuprofen-glucuronide; 2-Hydroxyphenylacetate; 2-Hydroxycarbamazepine; 2-Hydroxy Carbamazepine Glucuronide; 2-Hydroxymetronidazole; 2-Hydroxymetronidazole Glucuronide; (3,4-dihydroxyphenyl)acetate; L-dopa; 3-hydroxy S-ibuprofen; 3-hydroxy S-ibuprofen-glucuronide; 3-methoxy-acetaminophen; 3-Hydroxycarbamazepine; 3-Hydroxy Carbamazepine Glucuronide; 3-Hydroxydesloratadine; 3-Hydroxydesloratadine Glucuronide; 3-Hydroxy N-Desethylamiodarone (3-Hydroxy_MDEA) (M8); 3-Hydroxy N-Desethylamiodarone Glucuronide (3-Hydroxy_MDEA_Glc) (M15); 3-Hydroxymorphinan; 3-Hydroxymorphinan O-Glucuronide; 4-Aminobutanoate; 4-Dehydroxytempol; 4-Dehydroxytempol 1-O-Glucuronide; 4-OH-midazolam-glucuronide; 4-Hydroxydiclofenac; 4-Hydroxydiclofenac Glucuronide; 4-Hydroxybenzyl Ketoprofen; 4-Hydroxybenzyl Ketoprofen Glucuronide; 4-Hydroxy Levamisole (M1); 4-Hydroxy Levamisole Glucuronide; 4-Hydroxymethamphetamine; 4-Hydroxymethamphetamine Glucuronide; 4-Hydroxypropanolol; 4-Hydroxypropranolol Glucuronide; 4-Hydroxytriazolam; 4-Hydroxy Triazolam Glucuronide; 4-Hydroxyvoriconazole; 4-Hydroxyvoriconazole Glucuronide; 4-OH-midazolam; 5-Fluorouracil; 5-Methylthioadenosine; 5-Hydroxy-Sulfapyridine; 5-Hydroxy-Sulfapyridine-O-Glucuronide; 5-hydroxy-fluvastatin; 5-hydroxy-fluvastatin-glucuronide; 6-beta-OH-gliclazide; 6-beta-OH-gliclazide-glucuronide; 6-hydroxy-fluvastatin; 6-hydroxy-fluvastatin-glucuronide; 7-Aminoclonazepam; 7-beta-OH-gliclazide; 7-beta-OH-gliclazide-glucuronide; 7-hydroxy-Efavirenz; 7-hydroxy-Efavirenz Glucuronide; 8,14-Dihydroxyefavirenz; 8,14-Dihydroxyefavirenz Glucuronide; 8-hydroxy-Efavirenz; 8-hydroxy-Efavirenz Glucuronide; L-cysteate(1-); N-Hydroxylated Phenacetin; N-Hydroxylated Phenacetin Glucuronide; R-6-Hydroxywarfarin; R-6-Hydroxywarfarin Glucuronate; R-7-Hydroxywarfarin; R-7-Hydroxy Warfarin Glucuronate; R-8-Hydroxywarfarin; R-8-Hydroxywarfarin Glucuronate; S-4-Hydroxywarfarin; S-4-Hydroxywarfarin Glucuronate; S-6-Hydroxywarfarin; S-6-Hydroxywarfarin Glucuronate; Acetate; Acetyl 4-Aminobenzoylglycine; Acetyl 4-Aminobenzoylglycine Glucuronide; Acetaldehyde; N-acetyl-D-glucosamine; acetaminophen/ paracetamol; Acetaminophen Glucuronide; Acetaminophen glucuronide; N-acetylneuraminate; Adenosine; Adenosylcobalamin; 2-Oxoglutarate; D-alanine; L-alanine; L-alanyl-L-aspartate; L-alanyl-L-glutamine; L-alanyl-L-glutamate; L-alanylglycine; L-alanyl-L-histidine; L-alanyl-L-leucine; L-alanyl-L-threonine; 4-Hydroxyalprazolam; 4-Hydroxyalprazolam Glucuronide; Alpha-Hydroxyalprazolam; Alpha-Hydroxyalprazolam Glucuronide; Desmethylalfentanil (AM14); Desmethylalfentanil Glucuronide (AM14 Glucuronide); AM1c (cyclosporine); AM1c-glucuronide (cyclosporine); N-(4-Hydroxyphenyl)Propanamide (AM5); N-(4-Hydroxyphenyl)Propanamide Glucuronide (AM5 Glucuronide); Desmethylnoralfentanil (AM6); Desmethylnoralfentanil Glucuronide (AM6 Glucuronide); Amiodarone; Carboxylamiodarone (M12); Carboxylamiodarone Glucuronide (M19); Amiodarone Glucuronide (M16); 4-Aminobenzoylglycine; 4-Aminobenzoylglycine Glucuronide; Oxidation Product Of M3 M6; Amantadine M6 Glucuronide; 7-Amino Nitrozepam; L-arabinose; Arbutin; L-arginine; arsenite; arsenate; L-aspartate; atorvastatin-acid; atorvastatin-acyl-glucuronide / G2; atorvastatin-ether-glucuronide -G1; atorvastatin-lactone; atorvastatin-lactone-ether-glucuronide / G3; (Bis-(P-Hydroxyphenyl)-Pyridyl-2-Methane; Bis-(P-Hydroxy-Phenyl)-Pyridyl-2-Methane Glucuronide; BILR 355; BILR M10; BILR M12; BILR M14; BILR M15; BILR M16; BILR M7; Bosentan; Bosentan Glucuronide; butanesulfonate; benzoate; Benzoic Acid Glucuronide; Benzamide.

Boundary reactions, extracellular space, both ways: calcium(2+); S-carboxy ibuprofen; S-carboxy ibuprofen glucuronide; Cob(I)alamin; Cob(II)alamin; Carbamazepine; Carbamazepine Glucuronide; Cadmium; CD6168; CD6168 Glucuronide; L-cysteinylglycine; Chloramphenicol; Chloramphenicol 3-Glucuronide; Citrate; Chloride; Celecoxib; Carboxycelecoxib; Carboxycelecoxib Glucuronide; Celecoxib Glucuronide; Clopidogrel Carboxylic Acid; Clopidogrel Acyl-Beta-D-Glucuronide; Carbon dioxide; Co2+; L-Carnitine; cerivastatin-M1; cerivastatin-M23; crotonobetaine; Cu2+; cerivastatin-M1-glucuronide; cerivastatin-M23-glucuronide; Cytidine; Clonazepam; Deaminated Amiodarone (M5); Deaminated Amiodarone Glucuronide (M14); 2-deoxyadenosine; Diclofenac; Diclofenac Acyl Glucuronide; Deoxycytidine; Di-N-Desethylamiodarone (DDEA); Di-N-Desethylamiodarone Glucuronide Conjugate (DDEA_Glc); Desmethylastemizole; Desmethylastemozole Glucuronide; Gemcitabine; 2,2-Difluorodeoxyuridine; Deoxyguanosine; 5,6-Dihydro-5-fluorouracil; 3-(2,3-Dihydroxyphenyl)propanoate; Digoxin; Digoxin 16-Glucuronide; Deoxyinosine; Deleobuvir; Deleobuvir Glucuronide; Dimethyl sulfide; Dimethyl sulfoxide; 5-O-Desmethyl Donepezil; 6-O-Desmethyldonepezil; Donepezil Metabolite M11; Donepezil Metabolite M12; Donepezil Metabolite M13; Donepezil Metabolite M14; Donepezil Metabolite M9; Etravarine Dihydroxylated (M4, M5, M6); Etravarine Dihydroxylated Glucuronide; Dihydroxyvoriconazole; Dihydroxyvoriconazole Glucuronide; Dopamine; 2-deoxy-D-ribose; Deoxyuridine; Dextrorphan; Dextrorphan O-Glucuronide; Efavirenz; Efavirenz Glucuronide; Eltrombopag; Eltrombopag Glucuronide (M2); Eltrombopag M3 (Glucuronide Conjugate); Eltrombopag M4 (Glucuronide Conjugate); Estradiol c; 17beta-estradiol 3-glucosiduronic acid; Estriol c; 16-Glucuronide-estriol; Estrone cytosol; estrone 3-glucosiduronic acid; ethanesulfonate; Ethanol; Ezetimibe; Ezetimibe Glucuronide; Fe2+; Fe3+; Ferrichrome; Formate; D-Fructose; L-Fucose 1-phosphate; Fumarate; fluvastatin; fluvstatin-glucuronide; des-isopropyl-dihydro-fluvastatin-tetranor; des-isopropyl-dihydro-fluvastatin-tetranor-glucuronide; D-Glucose 6-phosphate; D-Galactose; D-Galactarate; D-Galactonate; galactitol; D-Galacturonate; D-Glucosamine; gamma-butyrobetaine; glucuronide-conjugate of 3-methoxy-acetaminophen; D-glucose; D-gluconate; D-glucarate(2-); D-glucuronate; L-glutamine; Galantamine; Galantamine Glucuronide; L-glutamate; Glycine; Glycyl-L-asparagine; Glycyl-L-aspartate; glycine betaine; Glycerol 3-phosphate; Gly-Cys; Glycyl-L-glutamine; Glycyl-L-glutamate; Glycylleucine; Glycyl-L-methionine; Glycylphenylalanine; Glycylproline; Glycyl-L-tyrosine; Gemfibrozil; Gemfibrozil 1-O-Beta-Glucuronide; Gemfibrozil M1 (4-Ring Hydroxylated Metabolite); Gemfibrozil M2 (Benzyl Alcohol Metabolite); Gemfibrozil M3 (Benzoic Acid Metabolite); M3 Glucuronide; M2 Glucuronide; M1 Glucuronide; Guanosine; glucuronide-thiomethyl-acetaminophen conjugate; proton; Water; Hexadecanoate (n-C16:0); hexanesulfonate; Hg2+; L-histidine; Hesperetin; Hesperetin 3,7-Diglucuronide; Hesperetin 3-O-Glucuronide (Aglycone Of Hesperidin); Hesperetin 3-O-Sulfate; Hesperetin 3-O-Glucuronide 7-Sulfate; Hesperetin 7-O-Glucuronide (Aglycone Of Hesperidin); Hesperetin 7-O-Sulfate.

Boundary reactions, extracellular space, both ways: Hesperetin 7-O-Glucuronide 3-Sulfate; Hypoxanthine; ibuprofen-S; ibuprofen acyl glucuronide; L-isoleucine; Indomethacin; Indomethacin Glucuronide; Indole; Inosine; Indinavir; Indanyl Glucuronide M1; Isethionic acid; Isosorbide 5-Mononitrate; Isosorbide 5-Mononitrate 2-Beta-D-Glucuronide; potassium; Ketoprofen (2-(3-Benzoylphenyl)Propionic Acid); Ketoprofen Glucuronide; D-lactate; L-lactate; Lactulose; L-leucine; Losartan-E3174/ losartan-M6; Losartan; Losartan-N1-glucuronide; Losartan-M4 (glucuronide derivative); Losartan-N2-glucuronide / Losartan-M7; L-lysine; L-malate; Maltose; Maltohexaose; maltotriose; D-Mannose; D-Mannose 6-phosphate; mannotriose (beta-1,4); Midazolam; Midazolam Glucuronide; Midazolam-Glucuronide; Melibiose; methanol; D-Methionine; L-methionine; L-methionyl-L-alanine; L-methionine-R-sulfoxide; L-Methionine Sulfoxide; magnesium; Misonidazole; Misonidazole Glucuronide; Mn2+; D-Mannitol; 3-(n-Morpholino)Propanesulfonic Acid; Menaquinone 8; Morphine; Morphine 3-Glucuronide; Morphine 6-Glucuronide; methanesulfonate; Metronidazole; Metronidazole Beta-D-Glucuronide; Sodium; Nitrosochloramphenicol; Ammonium; NMN; Nitrite; Nitrate; Nisoldipine (M5); Nisoldipine (M5) Glucuronide; Norverapamil; Norverapamil Glucuronide; Nitrazepam, Benzalin, Neozepam; O2; octadecanoate (n-C18:0); O-Desmethylepigalantamine; O-Desmethylepigalantamine Glucuronide; O-Desmethylgalantamine; O-Desmethylgalantamine Glucuronide; Etravarine Monohydroxylated (M1, M2, M3); Etravarine Monohydroxylated Glucuronide (M7); P-Hydroxyphenobarbital; Phenobarbital O-Glucuronide; Ornithine; Lead; p-Cresol; L-phenylalanine; Protoheme; p-hydroxyphenylpropionic acid; 3-(3-Hydroxyphenyl)Propionate Glucuronide; Phenacetin Glucuronide; hydrogenphosphate; Pimelate; (R)-Pantothenate; Diphosphate; Phenylpropanoate; L-proline; Probenecid; Probenecid Acyl Beta-D-Glucuronide; Prontosil; Prontosil Glucuronide; Propranolol; Propranolol Glucuronide; Paroxetine Mi; Paroxetine Mii; Paroxetine Mii Glucuronide; Paroxetine Mi Glucuronide; Putrescine; pitavastatin; pitavastatin-glucuronide; pravastatin; pravastatin glucuronide; R406; Lactam N-Glucuronide Of R406; R529; Glucuronide R529; R788 (Fostamatinib); Regorafenib; regorafenib-N-ß-glucuronide; Repaglinide; Repaglinide Acyl-Beta-D-Glucuronide; D-ribose; SKF 104557 (N-Despropyl Ropinirole); SKF 104557 Carbamyl Glucuronide; SKF 96990; SKF 96990 Glucuronide; Hydroxy Ropinirole; SKF 89124 Glucuronide; rosuvastatin; rosuvastatin-glucuronide; Salicin; Sb-611855 (Intermediate Of M3); Sb_Y (Intermediate Of M4); D-glucitol; SCH 488128; SCH 57871; SCH 57871 Glucuronide; selenate; selenite; D-serine; L-serine; Nw 1689 (N-Dealkylated Safinamide); Nw 1689 Acyl Glucuronide; Sulfathiazole; Sulfathiazole Glucuronide; Siroheme; simvastatin-acyl-glucuronide; 2-Sulfamoylacetylphenol; 2-Sulfamoylacetylphenol Glucuronide; simvastatin dihydroxy acid form; SN-38; SN38 glucuronide; sulfate; Spermidine; Sulfinpyrazone.

Boundary reactions, extracellular space, both ways: Sulfinpyrazone Glucuronide; Sulfinpyrazone Sulfone; Sulfinpyrazone Sulfone Glucuronide; Sitagliptin; Sitagliptin M3 (Ether Glucuronide Conjugate Of A Hydroxylated Derivative); Sitagliptin M4 (N-Carbomyl Glucuronide Conjugate); Succinate; Sucrose; sulfoacetate; N-(2-Methyl-3-Chlorophenyl)-Anthranilic Acid; Taurine; Troglitazone; Troglitazone Glucuronide; Thiamin; L-threonine; thiomethyl-sulphoxide-conjugate-acetaminophen; Thymidine; Tolfenamic Acid; Tolfenamic Acid 1A; Tolfenamic Acid 1B; Tolfenamic Acid 1X; Tolfenamic Acid 2; Tolfenamic Acid 2A; Tolfenamic Acid 3; Tolfenamic Acid 4; N-(2-Hydroxymethyl-3-Chlorophenyl)-Anthranilic Acid; N-(2-Hydroxymethyl-3-Chloro-4-Hydroxyphenyl)-Anthranilic Acid; N-(2-Formyl-3-Chlorophenyl) Anthranilic Acid; N-(2-Methyl-3- Chloro-4-Hydroxyphenyl)-Anthranilic Acid; Tolfenamic Acid M4A; N-(2-Methyl-3-Chloro-5-Hydroxyphenyl)-Anthranilic Acid; Tolfenamic Acid M5A; Tolfenamic Acid M5B; N-(2-Carboxy-3-Chlorophenyl)-Anthranilic Acid; N-(2-Methyl-3-Chloro-4-Metoxyphenyl)-Anthranilic Acid; Telmisartan; Telmisartan Glucuronide; trimethylamine; thiomethyl-conjugate-acetaminophen; Trimethylamine N-oxide; Tolcapone; Tolcapone N-Acetyl Amino Metabolite; Tolcapone N-Acetyl Amino Glucuronide; Tolcapone Amine Derivative; Tolcapone Amine Glucuronide; Tolcapone 3-Beta-D-Glucuronide; Tempol 1-O-Glucuronide And 4-O-Glucoside; Tempol 4-O-Glucoside; Tempol 4-O-Glucuronide; Tempol Hydroxylamine; Trehalose; L-tryptophan; thiomethyl-sulphoxide-acetaminophen-glucuronide; thiosulfate(2-); tetradecanoate (n-C14:0); L-tyrosine; uracil; Urea; Uridine; L-valine; Xanthine; aldehydo-D-xylose; Zinc.

Genes: ssb, dnaG, dnaN, holA, priA, dnaE, parC, gyrB, topA, gyrA, parE, dnaX, ligA, holB, uvrD, rplC, rpsT, pheT, rpmF, rpsS, rpsC, pheS, glyS, rplB, leuS, rplJ, rplD, rplU, lysS, gltX, glyQ, alaS, rplO, thrS, rpmH, ileS, rplA, rpmA, fmt, rplW, rplL, rplS, rplI, rpsE, rplV, rpsM, rpmE, rpmC, rpsR, rpsN, rplM, valS, rpmI, rplF, serS, rpsB, metG, rpmG, rplE, rplQ, rplN, rpsP, rpsU, rpsJ, hisS, rpsO, argS, tyrS, rpsH, rpsQ, rplP, cysS, rpsL, rpmB, rpsI, rpsF, aspS, tilS, asnC, rpsK, rplX, rpmD, rpmJ, rplT, rpsD, trpS, rpsG, rplR, nusA, rnc, SF2400, rnpA, rpoB, rpoC, trmD, cca, rpoD, rpoA